Alanine and Aspartate Metabolism in Dorea longicatena DSM 13814
Subsystem of EMBL GEMs Dorea longicatena DSM 13814, a genome-scale metabolic model of Dorea longicatena DSM 13814. It holds 8 reactions and 8 genes.
The model file names no subsystems; reactions are grouped by the subsystem or pathway that their identifiers have in BiGG, VMH, KEGG or MetaCyc, so a group may be only a fragment of its pathway.

1. Alanine racemase, EC 5.1.1.1
   L-Alanine <-> D-Alanine  (cytosol)
   Genes: alr [WP_022414949_1]

2. L-alanine transaminase, EC 2.6.1.2
   2-Oxoglutarate + L-Alanine <-> L-Glutamate + Pyruvate  (cytosol)
   Genes: NQ508_RS11035 [WP_006428402_1] or NQ508_RS12960 [WP_044920690_1]

3. Aspartate transaminase, EC 2.6.1.1
   2-Oxoglutarate + L-Aspartate <-> L-Glutamate + Oxaloacetate  (cytosol)
   Genes: NQ508_RS11035 [WP_006428402_1]

4. E L-alanine-alpha-keto acid aminotransferase, EC 2.6.1.12
   L-Alanine + Oxaloacetate <-> L-Aspartate + Pyruvate  (cytosol)
   Genes: NQ508_RS04695 [WP_006428600_1]

5. Asparagine synthetase, EC 6.3.1.1
   L-Aspartate + ATP + Ammonium -> AMP + L-Asparagine + H+ + Diphosphate  (cytosol)
   Genes: asnA [WP_006426474_1]

6. L-asparaginase, EC 3.5.1.38
   L-Asparagine + H2O -> L-Aspartate + Ammonium  (cytosol)
   Genes: NQ508_RS09035 [WP_006428908_1]

7. L-aspartate oxidase, EC 1.4.3.2
   L-Aspartate + H2O + O2 -> Hydrogen peroxide + Ammonium + Oxaloacetate  (cytosol)
   Genes: NQ508_RS03795 [WP_006426315_1]

8. Aspartate semialdehyde dehydrogenase  irreversible, EC 1.2.1.11
   4-Phospho-L-aspartate + H+ + Nicotinamide adenine dinucleotide phosphate - reduced -> L-Aspartate 4-semialdehyde + Nicotinamide adenine dinucleotide phosphate + Phosphate  (cytosol)
   Genes: asd [WP_006427276_1]

Genes: alr, NQ508_RS11035, NQ508_RS12960, asd, NQ508_RS09035, asnA, NQ508_RS03795, NQ508_RS04695